Reactions with no subsystem in Lactobacillus rhamnosus (strain ATCC 53103 / GG) (part 3 of 4)
Subsystem of Path2Models BMID000000142530, a genome-scale metabolic model of Lactobacillus rhamnosus (strain ATCC 53103 / GG). It holds 561 reactions and 392 genes.

293. 2-Acetolactate pyruvate-lyase (carboxylating), EC 2.2.1.6
   pyruvate + 2-Hydroxyethyl-ThPP <-> H(+) + 2-acetyllactate + Thiamine diphosphate  (intracellular)
   Genes: LRHM_1822

294. MNXR57101_i, EC 2.7.6.2
   H(+) + AMP + Thiamine diphosphate <-> ATP + thiamine(1+)  (intracellular)
   Genes: MetaCyc_GCGS_1644_MONOMER

295. MNXR5047_i, EC 3.1.3.2
   H2O + thiamine(1+) monophosphate(2-) <-> thiamine(1+) + phosphate  (intracellular)

296. MNXR62612_i
   Thiamine diphosphate + a [pyruvate dehydrogenase E2 protein] N6-S-acetyldihydrolipoyl-L-lysine <-> a [pyruvate dehydrogenase E2 protein] N6-lipoyl-L-lysine + 2-Hydroxyethyl-ThPP  (intracellular)
   Genes: MetaCyc_GCGS_1309_MONOMER or MetaCyc_GCGS_1310_MONOMER

297. MNXR24112_i, EC 1.2.4.1
   H(+) + pyruvate + a [pyruvate dehydrogenase E2 protein] N6-lipoyl-L-lysine <-> CO(2) + a [pyruvate dehydrogenase E2 protein] N6-S-acetyldihydrolipoyl-L-lysine  (intracellular)
   Genes: MetaCyc_GCGS_1309_MONOMER or MetaCyc_GCGS_1310_MONOMER

298. MNXR22886_i, EC 4.1.1.72
   H(+) + 3-methyl-2-oxobutanoate <-> CO(2) + isobutyraldehyde  (intracellular)

299. MNXR22890_i, EC 1.1.1.1
   H(+) + NADH(2-) + isobutyraldehyde <-> isobutanol + NAD(+)  (intracellular)
   Genes: MetaCyc_GCGS_2656_MONOMER or MetaCyc_GCGS_2707_MONOMER

300. MNXR24159_i, EC 1.-.-.-
   NADH(2-) + Ox-Hybrid-Cluster-Proteins <-> Red-Hybrid-Cluster-Proteins + NAD(+)  (intracellular)
   Genes: MetaCyc_GCGS_212_MONOMER

301. 3-Methylbutanol:NAD(P) oxidoreductase, EC 1.1.1.1, 1.1.1.265
   H(+) + NADH(2-) + 3-methylbutanal <-> isoamylol + NAD(+)  (intracellular)
   Genes: MetaCyc_GCGS_2656_MONOMER or MetaCyc_GCGS_2707_MONOMER

302. MNXR37188_i, EC 1.1.1.57
   H(+) + NADH(2-) + keto-D-fructuronate <-> D-mannonate + NAD(+)  (intracellular)
   Genes: MetaCyc_GCGS_57_MONOMER

303. MNXR22689_i, EC 1.1.1.1
   H(+) + NADH(2-) + 3-indoleglycolaldehyde <-> NAD(+) + indole-3-glycol  (intracellular)
   Genes: MetaCyc_GCGS_2656_MONOMER or MetaCyc_GCGS_2707_MONOMER

304. MNXR22908_i, EC 1.1.1.1
   H(+) + NADH(2-) + 2-methylbutanal <-> 2-methylbutan-1-ol + NAD(+)  (intracellular)
   Genes: MetaCyc_GCGS_2656_MONOMER or MetaCyc_GCGS_2707_MONOMER

305. MNXR21032_i, EC 1.1.1.1
   H(+) + NADH(2-) + (5-hydroxyindol-3-yl)acetaldehyde <-> NAD(+) + 5-hydroxytryptophol  (intracellular)
   Genes: MetaCyc_GCGS_2656_MONOMER or MetaCyc_GCGS_2707_MONOMER

306. MNXR47463_i, EC 2.3.1.41
   CO(2) + an acetoacetyl-[acp] + holo-[acyl-carrier protein] <-> acetyl-[acyl-carrier protein] + a malonyl-[acp]  (intracellular)
   Genes: MetaCyc_GCGS_2089_MONOMER or MetaCyc_GCGS_2094_MONOMER

307. MNXR24531_i, EC 2.3.1.41
   CoA + CO(2) + a 3-oxo-behenoyl-[acp] <-> icosanoyl-CoA(4-) + a malonyl-[acp]  (intracellular)
   Genes: MetaCyc_GCGS_2089_MONOMER or MetaCyc_GCGS_2094_MONOMER

308. MNXR36837_i, EC 2.3.1.41
   CO(2) + a 3-oxoacyl-[acp] + holo-[acyl-carrier protein] <-> a 2,3,4-saturated fatty acyl-[acp] + a malonyl-[acp]  (intracellular)
   Genes: MetaCyc_GCGS_2089_MONOMER or MetaCyc_GCGS_2094_MONOMER

309. MNXR20331_i, EC 1.3.1.10
   H(+) + a trans-2-enoyl-[acyl-carrier protein] + NADPH <-> NADP(+) + a 2,3,4-saturated fatty acyl-[acp]  (intracellular)

310. 2-dehydro-D-gluconate:NADP+ 2-oxidoreductase, EC 1.1.1.274
   H(+) + NADPH + 2,5-didehydro-D-gluconate <-> NADP(+) + 2-dehydro-D-gluconate  (intracellular)
   Genes: MetaCyc_GCGS_728_MONOMER

311. RXN0-7020
   2-dehydro-L-idonate + NADP(+) <-> 2,5-didehydro-D-gluconate + NADPH + H(+)  (intracellular)
   Genes: MetaCyc_GCGS_728_MONOMER

312. 5-dehydro-D-gluconate:NADP+ 2-oxidoreductase, EC 1.1.1.-, 1.1.1.215
   H(+) + NADPH + 2,5-didehydro-D-gluconate <-> NADP(+) + 5-dehydro-D-gluconate  (intracellular)
   Genes: MetaCyc_GCGS_728_MONOMER

313. MNXR63284_i, EC 1.1.1.36
   H(+) + NADPH + acetoacetyl-CoA <-> (R)-3-hydroxybutanoyl-CoA(4-) + NADP(+)  (intracellular)

314. NADPH:quinone oxidoreductase, EC 1.6.5.10, 1.6.5.2
   H(+) + a quinone + NADPH <-> a quinol + NADP(+)  (intracellular)
   Genes: MetaCyc_GCGS_659_MONOMER

315. MNXR37177_i, EC 1.1.5.4
   a quinone + (S)-malate <-> a quinol + oxaloacetate  (intracellular)
   Genes: MetaCyc_GCGS_1313_MONOMER

316. MNXR62581_i, EC 1.6.5.2
   H(+) + plastoquinone-9 + NADPH <-> plastoquinol-9 + NADP(+)  (intracellular)

317. MNXR3146_i, EC 1.1.1.86
   H(+) + (S)-2-hydroxy-2-ethyl-3-oxobutanoate + NADPH <-> (2R,3R)-2,3-dihydroxy-3-methylpentanoate + NADP(+)  (intracellular)

318. MNXR24381_i, EC 1.3.1.-
   a (1'-hydroxy-3',5'-dioxo-2'-(3''-oxobutanoyl)cyclohexyl)-3,5-dioxohexanethioate-[PKS-acp] + NADPH <-> a (1',5'-dihydroxy-3'-oxo-2'-(3''-oxobutanoyl)cyclohexyl)-3,5-dioxohexanethioate-[PKS-acp] + NADP(+)  (intracellular)
   Genes: MetaCyc_GCGS_255_MONOMER or MetaCyc_GCGS_525_MONOMER or MetaCyc_GCGS_591_MONOMER

319. NADPH2:quinone oxidoreductase, EC 1.6.5.5
   a quinone + NADPH <-> NADP(+) + semiquinone  (intracellular)
   Genes: MetaCyc_GCGS_526_MONOMER

320. RXN-14023
   glycolaldehyde + H(+) + NADPH <-> ethylene glycol + NADP(+)  (intracellular)
   Genes: MetaCyc_GCGS_2253_MONOMER

321. MNXR62516_i, EC 1.2.1.-
   H(+) + H(+) + apo-4'-lycopenoate + NADPH <-> apo-4'-lycopenal + H2O + NADP(+)  (intracellular)
   Genes: MetaCyc_GCGS_2253_MONOMER

322. MNXR5632_i, EC 1.1.1.-, 1.1.1.42
   H(+) + oxalatosuccinate(3-) + NADPH <-> D-threo-isocitrate(3-) + NADP(+)  (intracellular)

323. MNXR444_i, EC 4.2.1.3
   H2O + cis-aconitate(3-) <-> D-threo-isocitrate(3-)  (intracellular)

324. MNXR64011_i, EC 1.1.1.100
   H(+) + a cis,cis-delta13,31-3-oxo-C50:2-[acp] + NADPH <-> a cis,cis-delta13,31-3-hydroxy C50:2-[acp] + NADP(+)  (intracellular)
   Genes: MetaCyc_GCGS_881_MONOMER or MetaCyc_GCGS_2090_MONOMER

325. MNXR24130_i, EC 1.1.1.100
   H(+) + a 3-oxo-cis-Δ5-dodecenoyl-[acp] + NADPH <-> a 3R-hydroxy cis Δ5-dodecenoyl-[acp] + NADP(+)  (intracellular)
   Genes: MetaCyc_GCGS_881_MONOMER or MetaCyc_GCGS_2090_MONOMER

326. MNXR24131_i, EC 4.2.1.59
   a trans-Δ3-cis-Δ5-dodecenoyl-[acp] + H2O <-> a 3R-hydroxy cis Δ5-dodecenoyl-[acp]  (intracellular)

327. MNXR62742_i, EC 1.1.1.100
   H(+) + NADPH + a 3-oxo-docosapentaenoyl [acp] <-> NADP(+) + 3R-hydroxy-docosapentaenoyl [acp]  (intracellular)
   Genes: MetaCyc_GCGS_881_MONOMER or MetaCyc_GCGS_2090_MONOMER

328. MNXR23878_i, EC 1.1.1.100
   H(+) + NADPH + a 3-oxo-myristoyl-[acp] <-> NADP(+) + an (3R)-3-hydroxymyristoyl-[acp]  (intracellular)
   Genes: MetaCyc_GCGS_881_MONOMER or MetaCyc_GCGS_2090_MONOMER

329. MNXR23879_i, EC 4.2.1.59
   H2O + a trans tetradec-2-enoyl-[acp] <-> an (3R)-3-hydroxymyristoyl-[acp]  (intracellular)
   Genes: MetaCyc_GCGS_2087_MONOMER or MetaCyc_GCGS_2096_MONOMER

330. MNXR64052_i, EC 1.1.1.100
   H(+) + a cis-delta7-3-oxo-C26:1-[acp] + NADPH <-> a cis-delta7-3-hydroxyC26:1-[acp] + NADP(+)  (intracellular)
   Genes: MetaCyc_GCGS_881_MONOMER or MetaCyc_GCGS_2090_MONOMER

331. MNXR20969_i, EC 1.1.1.100
   H(+) + a 3-oxo-cis-Δ9-hexadecenoyl-[acp] + NADPH <-> a 3R-hydroxy cis Δ9-hexadecenoyl-[acp] + NADP(+)  (intracellular)
   Genes: MetaCyc_GCGS_881_MONOMER or MetaCyc_GCGS_2090_MONOMER

332. MNXR20970_i, EC 4.2.1.59
   a 3R-hydroxy cis Δ9-hexadecenoyl-[acp] <-> a trans-Δ3-cis-Δ9-hexadecenoyl-[acp] + H2O  (intracellular)

333. MNXR20971_i, EC 1.3.1.10
   H(+) + a trans-Δ3-cis-Δ9-hexadecenoyl-[acp] + NADPH <-> NADP(+) + a palmitoleoyl-[acp]  (intracellular)

334. MNXR37888_i, EC 3.1.2.14
   H2O + a palmitoleoyl-[acp] <-> H(+) + holo-[acyl-carrier protein] + palmitoleate  (intracellular)

335. MNXR37931_i
   a cis-Δ3-decenoyl-[acp] + a malonyl-[acp] <-> a 3-oxo-cis-Δ5-dodecenoyl-[acp] + CO(2) + holo-[acyl-carrier protein]  (intracellular)
   Genes: MetaCyc_GCGS_2089_MONOMER or MetaCyc_GCGS_2094_MONOMER

336. MNXR62017_i, EC 2.3.1.39
   H(+) + holo-[acyl-carrier protein] + malonyl-CoA <-> CoA + a malonyl-[acp]  (intracellular)
   Genes: MetaCyc_GCGS_2091_MONOMER

337. MNXR37315_i, EC 2.3.1.41
   a 3-oxo-cis-Δ7-tetradecenoyl-[acp] + CO(2) + holo-[acyl-carrier protein] <-> a cis-Δ5-dodecenoyl-[acp] + a malonyl-[acp]  (intracellular)

338. MNXR24132_i, EC 1.3.1.10
   H(+) + a trans-Δ3-cis-Δ5-dodecenoyl-[acp] + NADPH <-> a cis-Δ5-dodecenoyl-[acp] + NADP(+)  (intracellular)

339. MNXR64073_i, EC 1.1.1.100
   H(+) + a cis,cis-delta9,27-3-oxo-C46:2-[acp] + NADPH <-> a cis,cis-delta9,27-3-hydroxyC46:2-[acp] + NADP(+)  (intracellular)
   Genes: MetaCyc_GCGS_881_MONOMER or MetaCyc_GCGS_2090_MONOMER

340. MNXR64065_i, EC 1.1.1.100
   H(+) + a cis,cis-delta15,27-3-oxo-C46:2-[acp] + NADPH <-> a cis,cis-delta15,27-3-hydroxyC46:2-[acp] + NADP(+)  (intracellular)
   Genes: MetaCyc_GCGS_881_MONOMER or MetaCyc_GCGS_2090_MONOMER

341. MNXR64059_i, EC 1.1.1.100
   H(+) + a cis,cis-delta19,37-3-oxo-C56:2-[acp] + NADPH <-> a cis,cis-delta19,37-3-hydroxy-C56:2-[acp] + NADP(+)  (intracellular)
   Genes: MetaCyc_GCGS_881_MONOMER or MetaCyc_GCGS_2090_MONOMER

342. MNXR64051_i, EC 1.1.1.100
   H(+) + a cis-delta15-3-oxo-C34:1-[acp] + NADPH <-> a cis-delta15-3-hydroxyC34:1-[acp] + NADP(+)  (intracellular)
   Genes: MetaCyc_GCGS_881_MONOMER or MetaCyc_GCGS_2090_MONOMER

343. MNXR64039_i, EC 1.1.1.100
   H(+) + a cis-delta13-3-oxo-C32:1-[acp] + NADPH <-> a cis-delta13-3-hydroxyC32:1-[acp] + NADP(+)  (intracellular)
   Genes: MetaCyc_GCGS_881_MONOMER or MetaCyc_GCGS_2090_MONOMER

344. MNXR62733_i, EC 1.1.1.100
   H(+) + NADPH + 3-oxo-eicosatrienoyl-CoA <-> NADP(+) + 3-hydroxy-eicosatrienoyl-CoA  (intracellular)
   Genes: MetaCyc_GCGS_881_MONOMER or MetaCyc_GCGS_2090_MONOMER

345. RXN-14014
   (4S)-4-hydroxy-2,3,4,5-tetrahydro-(2S)-dipicolinate + NADPH + H(+) <-> (S)-2,3,4,5-tetrahydrodipicolinate(2-) + NADP(+) + H2O  (intracellular)
   Genes: MetaCyc_GCGS_108_MONOMER

346. MNXR23888_i, EC 1.1.1.100
   H(+) + a 3-oxo-petroslinoyl-[acp] + NADPH <-> a (R)-3-hydroxypetroselinoyl-[acp] + NADP(+)  (intracellular)
   Genes: MetaCyc_GCGS_881_MONOMER or MetaCyc_GCGS_2090_MONOMER

347. MNXR64079_i, EC 1.1.1.100
   H(+) + a cis,cis-delta17,29-3-oxo-C48:2-[acp] + NADPH <-> a cis,cis-delta17,29-3-hydroxyC48:2-[acp] + NADP(+)  (intracellular)
   Genes: MetaCyc_GCGS_881_MONOMER or MetaCyc_GCGS_2090_MONOMER

348. MNXR64035_i, EC 1.1.1.100
   H(+) + a cis-delta9-3-oxo-C28:1-[acp] + NADPH <-> a cis-delta9-3-hydroxyC28:1-[acp] + NADP(+)  (intracellular)
   Genes: MetaCyc_GCGS_881_MONOMER or MetaCyc_GCGS_2090_MONOMER

349. MNXR64021_i, EC 1.1.1.100
   H(+) + a cis-delta11-3-oxo-C30:1-[acp] + NADPH <-> a cis-delta11-3-hydroxyC30:1-[acp] + NADP(+)  (intracellular)
   Genes: MetaCyc_GCGS_881_MONOMER or MetaCyc_GCGS_2090_MONOMER

350. MNXR23882_i, EC 1.1.1.100
   H(+) + NADPH + a 3-oxo-palmitoyl-[acp] <-> an (R)-3-hydroxypalmitoyl-[acp] + NADP(+)  (intracellular)
   Genes: MetaCyc_GCGS_881_MONOMER or MetaCyc_GCGS_2090_MONOMER

351. MNXR20008_i, EC 4.2.1.59
   H2O + a trans hexadecenoyl-[acp] <-> an (R)-3-hydroxypalmitoyl-[acp]  (intracellular)

352. MNXR64043_i, EC 1.1.1.100
   H(+) + a cis-delta21-3-oxo-C40:1-[acp] + NADPH <-> a cis-delta21-3-hydroxyC40:1-[acp] + NADP(+)  (intracellular)
   Genes: MetaCyc_GCGS_881_MONOMER or MetaCyc_GCGS_2090_MONOMER

353. MNXR64012_i, EC 1.1.1.100
   H(+) + a cis-delta19-3-oxo-C38:1-[acp] + NADPH <-> a cis-delta19-3-hydroxyC38:1-[acp] + NADP(+)  (intracellular)
   Genes: MetaCyc_GCGS_881_MONOMER or MetaCyc_GCGS_2090_MONOMER

354. MNXR64031_i, EC 1.1.1.100
   H(+) + a cis,cis-delta13,25-3-oxo-C44:2-[acp] + NADPH <-> a cis,cis-delta13,25-3-hydroxyC44:2-[acp] + NADP(+)  (intracellular)
   Genes: MetaCyc_GCGS_881_MONOMER or MetaCyc_GCGS_2090_MONOMER

355. MNXR23892_i, EC 1.1.1.100
   H(+) + a 3-oxo-cis-vaccenoyl-[acp] + NADPH <-> a (R)-3-hydroxy-cis-vaccenoyl-[acp] + NADP(+)  (intracellular)
   Genes: MetaCyc_GCGS_881_MONOMER or MetaCyc_GCGS_2090_MONOMER

356. MNXR23893_i, EC 4.2.1.59
   a (R)-3-hydroxy-cis-vaccenoyl-[acp] <-> a cis-vaccen-2-enoyl-[acp] + H2O  (intracellular)

357. MNXR23894_i
   H(+) + a cis-vaccen-2-enoyl-[acp] + NADPH <-> a cis-vaccenoyl-[acp] + NADP(+)  (intracellular)

358. MNXR37890_i, EC 3.1.2.14
   H(+) + cis-vaccenate + holo-[acyl-carrier protein] <-> a cis-vaccenoyl-[acp] + H2O  (intracellular)

359. MNXR20967_i, EC 1.3.1.10
   H(+) + a trans-Δ3-cis-Δ7-tetradecenoyl-[acp] + NADPH <-> a cis-Δ7-tetradecenoyl-[acp] + NADP(+)  (intracellular)

360. MNXR37316_i, EC 2.3.1.41
   a 3-oxo-cis-Δ9-hexadecenoyl-[acp] + CO(2) + holo-[acyl-carrier protein] <-> a cis-Δ7-tetradecenoyl-[acp] + a malonyl-[acp]  (intracellular)

361. RXN3O-1803
   a palmitoyl-[acp] + a malonyl-[acp] <-> a 3-oxo-stearoyl-[acp] + CO(2) + holo-[acyl-carrier protein]  (intracellular)

362. MNXR23932_i, EC 1.1.1.100
   H(+) + a 3-oxo-stearoyl-[acp] + NADPH <-> a (R)-3-hydroxystearoyl-[acp] + NADP(+)  (intracellular)
   Genes: MetaCyc_GCGS_881_MONOMER or MetaCyc_GCGS_2090_MONOMER

363. MNXR64091_i, EC 1.1.1.100
   H(+) + a cis,cis-delta19,31-3-oxo-C50:2-[acp] + NADPH <-> a cis,cis-delta19,31-3-hydroxyC50:2-[acp] + NADP(+)  (intracellular)
   Genes: MetaCyc_GCGS_881_MONOMER or MetaCyc_GCGS_2090_MONOMER

364. MNXR64085_i, EC 1.1.1.100
   H(+) + a cis,cis-delta11,29-3-oxo-C48:2-[acp] + NADPH <-> a cis,cis-delta11,29-3-hydroxy C48:2-[acp] + NADP(+)  (intracellular)
   Genes: MetaCyc_GCGS_881_MONOMER or MetaCyc_GCGS_2090_MONOMER

365. MNXR64074_i, EC 1.1.1.100
   H(+) + a cis,cis-delta21,39-3-oxo-C58:2-[acp] + NADPH <-> a cis,cis-delta21,39-3-hydroxyC58:2-[acp] + NADP(+)  (intracellular)
   Genes: MetaCyc_GCGS_881_MONOMER or MetaCyc_GCGS_2090_MONOMER

366. MNXR64040_i, EC 1.1.1.100
   H(+) + a cis,cis-delta7,19-3-oxo-C38:2-[acp] + NADPH <-> a cis,cis-delta7,19-3-hydroxyC38:2-[acp] + NADP(+)  (intracellular)
   Genes: MetaCyc_GCGS_881_MONOMER or MetaCyc_GCGS_2090_MONOMER

367. MNXR24442_i, EC 1.1.1.100
   NADPH + a 3-oxo-behenoyl-[acp] <-> NADP(+) + a (R)-3-hydroxybehenoyl-[acp]  (intracellular)
   Genes: MetaCyc_GCGS_881_MONOMER or MetaCyc_GCGS_2090_MONOMER

368. MNXR64024_i, EC 1.1.1.100
   H(+) + a cis,cis-delta5,23-3-oxo-C42:2-[acp] + NADPH <-> a cis,cis-delta5,23-3-hydroxyC42:2-[acp] + NADP(+)  (intracellular)
   Genes: MetaCyc_GCGS_881_MONOMER or MetaCyc_GCGS_2090_MONOMER

369. MNXR64017_i, EC 1.1.1.100
   H(+) + a cis,cis-delta15,33-3-oxo-C52:2-[acp] + NADPH <-> a cis,cis-delta15,33-3-hydroxy C52:2-[acp] + NADP(+)  (intracellular)
   Genes: MetaCyc_GCGS_881_MONOMER or MetaCyc_GCGS_2090_MONOMER

370. MNXR64080_i, EC 1.1.1.100
   H(+) + a cis-delta5-3-oxo-C24:1-[acp] + NADPH <-> a cis-delta5-3-hydroxyC24:1-[acp] + NADP(+)  (intracellular)
   Genes: MetaCyc_GCGS_881_MONOMER or MetaCyc_GCGS_2090_MONOMER

371. MNXR64056_i, EC 1.1.1.100
   H(+) + a cis,cis-delta7,25-3-oxo-C44:2-[acp] + NADPH <-> a cis,cis-delta7,25-3-hydroxyC44:2-[acp] + NADP(+)  (intracellular)
   Genes: MetaCyc_GCGS_881_MONOMER or MetaCyc_GCGS_2090_MONOMER

372. MNXR23864_i, EC 1.1.1.100
   H(+) + NADPH + a 3-oxo-hexanoyl-[acp] <-> an (R)-3-hydroxyhexanoyl-[acp] + NADP(+)  (intracellular)
   Genes: MetaCyc_GCGS_881_MONOMER or MetaCyc_GCGS_2090_MONOMER

373. MNXR23865_i, EC 4.2.1.59
   H2O + a trans hex-2-enoyl-[acp] <-> an (R)-3-hydroxyhexanoyl-[acp]  (intracellular)

374. MNXR21506_i, EC 1.1.1.100
   H(+) + a 3-oxo-glutaryl-[acp] methyl ester + NADPH <-> a 3R-hydroxyglutaryl-[acp] methyl ester + NADP(+)  (intracellular)
   Genes: MetaCyc_GCGS_881_MONOMER or MetaCyc_GCGS_2090_MONOMER

375. MNXR64086_i, EC 1.1.1.100
   H(+) + a cis-delta17-3-oxo-C36:1-[acp] + NADPH <-> a cis-delta17-3-hydroxyC36:1-[acp] + NADP(+)  (intracellular)
   Genes: MetaCyc_GCGS_881_MONOMER or MetaCyc_GCGS_2090_MONOMER

376. MNXR23861_i, EC 1.1.1.100
   H(+) + NADPH + an acetoacetyl-[acp] <-> NADP(+) + a (R)-3-hydroxybutanoyl-[acp]  (intracellular)
   Genes: MetaCyc_GCGS_881_MONOMER or MetaCyc_GCGS_2090_MONOMER

377. MNXR20006_i, EC 4.2.1.59
   H2O + a crotonyl-[acp] <-> a (R)-3-hydroxybutanoyl-[acp]  (intracellular)

378. MNXR64075_i, EC 1.1.1.100
   H(+) + a cis,cis-delta11,23-3-oxo-C42:2-[acp] + NADPH <-> a cis,cis-delta11,23-3-hydroxyC42:2-[acp] + NADP(+)  (intracellular)
   Genes: MetaCyc_GCGS_881_MONOMER or MetaCyc_GCGS_2090_MONOMER

379. MNXR23874_i, EC 1.1.1.100
   H(+) + NADPH + a 3-oxo-dodecanoyl-[acp] <-> a (R)-3-hydroxydodecanoyl-[acp] + NADP(+)  (intracellular)
   Genes: MetaCyc_GCGS_881_MONOMER or MetaCyc_GCGS_2090_MONOMER

380. MNXR23875_i, EC 4.2.1.59
   H2O + a trans dodec-2-enoyl-[acp] <-> a (R)-3-hydroxydodecanoyl-[acp]  (intracellular)

381. MNXR64058_i, EC 1.1.1.100
   H(+) + a cis,cis-delta5,17-3-oxo-C36:2-[acp] + NADPH <-> a cis,cis-delta5,17-3-hydroxyC36:2[acp] + NADP(+)  (intracellular)
   Genes: MetaCyc_GCGS_881_MONOMER or MetaCyc_GCGS_2090_MONOMER

382. MNXR64025_i, EC 1.1.1.100
   H(+) + a cis,cis-delta17,35-3-oxo-C54:2-[acp] + NADPH <-> a cis,cis-delta17,35-3-hydroxyC54:2-[acp] + NADP(+)  (intracellular)
   Genes: MetaCyc_GCGS_881_MONOMER or MetaCyc_GCGS_2090_MONOMER

383. MNXR23871_i, EC 1.1.1.100
   H(+) + NADPH + a 3-oxo-decanoyl-[acp] <-> NADP(+) + an (R)-3-hydroxydecanoyl-[acp]  (intracellular)
   Genes: MetaCyc_GCGS_881_MONOMER or MetaCyc_GCGS_2090_MONOMER

384. MNXR20342_i, EC 4.2.1.59
   H2O + a trans-Δ2-decenoyl-[acp] <-> an (R)-3-hydroxydecanoyl-[acp]  (intracellular)

385. MNXR20965_i, EC 1.1.1.100
   H(+) + a 3-oxo-cis-Δ7-tetradecenoyl-[acp] + NADPH <-> a 3R-hydroxy cis Δ7-tetradecenoyl-[acp] + NADP(+)  (intracellular)
   Genes: MetaCyc_GCGS_881_MONOMER or MetaCyc_GCGS_2090_MONOMER

386. MNXR20966_i, EC 4.2.1.59
   a 3R-hydroxy cis Δ7-tetradecenoyl-[acp] <-> a trans-Δ3-cis-Δ7-tetradecenoyl-[acp] + H2O  (intracellular)

387. MNXR64037_i, EC 1.1.1.100
   H(+) + a cis,cis-delta9,21-3-oxo-C40:2-[acp] + NADPH <-> a cis,cis-delta9,21-3-hydroxyC40:2-[acp] + NADP(+)  (intracellular)
   Genes: MetaCyc_GCGS_881_MONOMER or MetaCyc_GCGS_2090_MONOMER

388. MNXR23868_i, EC 1.1.1.100
   H(+) + NADPH + a 3-oxo-octanoyl-[acp] <-> a (R)-3-hydroxyoctanoyl-[acp] + NADP(+)  (intracellular)
   Genes: MetaCyc_GCGS_881_MONOMER or MetaCyc_GCGS_2090_MONOMER

389. MNXR20007_i, EC 4.2.1.59
   H2O + a trans oct-2-enoyl-[acp] <-> a (R)-3-hydroxyoctanoyl-[acp]  (intracellular)

390. MNXR21510_i, EC 1.1.1.100
   H(+) + a 3-oxo-pimelyl-[acp] methyl ester + NADPH <-> a 3R-hydroxypimelyl-[acp] methyl ester + NADP(+)  (intracellular)
   Genes: MetaCyc_GCGS_881_MONOMER or MetaCyc_GCGS_2090_MONOMER

391. MNXR19616_i, EC 1.1.1.100
   H(+) + NADPH + a 3-oxoacyl-[acp] <-> NADP(+) + a (3R)-3-hydroxyacyl-[acyl-carrier protein]  (intracellular)
   Genes: MetaCyc_GCGS_881_MONOMER or MetaCyc_GCGS_2090_MONOMER

392. MNXR19611_i, EC 4.2.1.59
   H2O + a trans-2-enoyl-[acyl-carrier protein] <-> a (3R)-3-hydroxyacyl-[acyl-carrier protein]  (intracellular)

393. MNXR62989_i, EC 1.1.1.100
   H(+) + NADPH + 3-oxo-docosapentaenoyl-CoA <-> NADP(+) + 3-hydroxy-docosapentaenoyl-CoA  (intracellular)
   Genes: MetaCyc_GCGS_881_MONOMER or MetaCyc_GCGS_2090_MONOMER

394. MNXR63809_i, EC 2.3.1.-
   holo-[acyl-carrier protein] + malonyl-CoA <-> CoA + a malonate decarboxylase (malonyl form)  (intracellular)
   Genes: MetaCyc_GCGS_2091_MONOMER

395. MNXR23978_i, EC 4.1.1.87
   H(+) + a malonate decarboxylase (malonyl form) <-> CO(2) + a malonate decarboxylase (acetyl form)  (intracellular)

396. MNXR23977_i, EC 2.3.1.187
   malonate(2-) + a malonate decarboxylase (acetyl form) <-> acetate + a malonate decarboxylase (malonyl form)  (intracellular)

397. O3-Acetyl-L-serine acetate-lyase (adding hydrogen sulfide), EC 2.5.1.47
   2 H(+) + acetate + L-selenocysteine zwitterion <-> H(+) + O-acetyl-L-serine zwitterion + hydrogen selenide  (intracellular)
   Genes: MetaCyc_GCGS_550_MONOMER or MetaCyc_GCGS_2671_MONOMER

398. MNXR55115_i, EC 3.5.1.6
   H(+) + H(+) + 3-ureido-isobutyrate + H2O <-> CO(2) + NH4(+) + (R)-3-aminoisobutyric acid zwitterion  (intracellular)

399. MNXR36778_i, EC 2.3.1.179
   a 3-oxo-cis-vaccenoyl-[acp] + CO(2) + holo-[acyl-carrier protein] <-> a palmitoleoyl-[acp] + a malonyl-[acp]  (intracellular)

400. R09094
   H(+) + formate <-> CO(2) + H2  (intracellular)

401. MNXR37889_i, EC 3.1.2.14
   petroselinate + holo-[acyl-carrier protein] <-> a petroselinoyl-[acp] + H2O  (intracellular)

402. Phosphoenolpyruvate:glycerone phosphotransferase, EC 2.7.1.121
   pyruvate + glycerone phosphate <-> glycerone + phosphoenolpyruvate  (intracellular)
   Genes: MetaCyc_GCGS_493_MONOMER or MetaCyc_GCGS_494_MONOMER or MetaCyc_GCGS_1641_MONOMER

403. MNXR63856_i
   sn-glycerol 1-phosphate(2-) + a diacylglycerol prolipoprotein <-> a prolipoprotein + sn-glycerol 3-phosphate(2-)  (intracellular)
   Genes: MetaCyc_GCGS_914_MONOMER

404. MNXR61799_i, EC 3.4.23.36
   a prolipoprotein + H2O <-> a cleaved lipoprotein signal peptide + lipoprotein  (intracellular)
   Genes: MetaCyc_GCGS_1450_MONOMER

405. MNXR62064_i, EC 2.7.8.20
   an MDO-6-(glycerophospho)-D-glucose + 1,2-diacyl-sn-glycerol <-> an MDO-O-glucose + sn-glycerol 3-phosphate(2-)  (intracellular)
   Genes: MetaCyc_GCGS_830_MONOMER

406. MNXR20623_i, EC 2.7.8.21
   an MDO-6-(glycerophospho)-D-glucose + an MDO-O-glucose <-> an MDO-6-(glycerophospho)-D-glucose + an MDO-O-glucose  (intracellular)
   Genes: MetaCyc_GCGS_830_MONOMER

407. RXN-14073
   glycerophosphoglycerol + H2O <-> alditol + sn-glycerol 3-phosphate(2-) + H(+)  (intracellular)
   Genes: MetaCyc_GCGS_781_MONOMER or MetaCyc_GCGS_1772_MONOMER or MetaCyc_GCGS_2730_MONOMER

408. MNXR63889_i
   H(+) + ADP + 3-(3-sn-phosphatidyl)-sn-glycerol 1-phosphate <-> ATP + sn-glycerol 3-phosphate(2-)  (intracellular)
   Genes: MetaCyc_GCGS_1019_MONOMER

409. MNXR21689_i
   fluoroacetaldehyde + glycerone phosphate <-> 5-fluoro-5-deoxy-d-ribulose-1-phosphate  (intracellular)

410. MNXR21688_i, EC 5.3.1.-
   5-fluoro-5-deoxy-D-ribose-1-phosphate <-> 5-fluoro-5-deoxy-d-ribulose-1-phosphate  (intracellular)

411. L-methionine:thioredoxin-disulfide S-oxidoreductase, EC 1.8.4.11, 1.8.4.13
   thioredoxin + L-methionine (S)-S-oxide zwitterion <-> thioredoxin disulfide + H2O + L-methionine zwitterion  (intracellular)
   Genes: MetaCyc_GCGS_1540_MONOMER

412. L-methionine:thioredoxin-disulfide S-oxidoreductase [L-methionine (R)-S-oxide-forming], EC 1.8.4.14
   thioredoxin + L-methionine (R)-S-oxide zwitterion <-> thioredoxin disulfide + H2O + L-methionine zwitterion  (intracellular)
   Genes: MetaCyc_GCGS_1540_MONOMER

413. MNXR63596_i, EC 1.8.4.11
   thioredoxin + a protein-L-methionine-(S)-S-oxide <-> thioredoxin disulfide + H2O + L-methionine zwitterion  (intracellular)
   Genes: MetaCyc_GCGS_1208_MONOMER or MetaCyc_GCGS_1390_MONOMER

414. MNXR61474_i, EC 1.8.4.12
   thioredoxin + a protein-L-methionine-(R)-S-oxide <-> thioredoxin disulfide + H2O + L-methionine zwitterion  (intracellular)
   Genes: MetaCyc_GCGS_1208_MONOMER or MetaCyc_GCGS_1390_MONOMER

415. MNXR61744_i, EC 3.4.11.18
   H2O + a protein with N-terminal methionine <-> L-methionine zwitterion + a peptide  (intracellular)
   Genes: MetaCyc_GCGS_1048_MONOMER

416. MNXR61747_i, EC 3.4.11.5
   L-proline + a peptide <-> a L-prolyl peptide + H2O  (intracellular)
   Genes: MetaCyc_GCGS_720_MONOMER or MetaCyc_GCGS_1957_MONOMER or MetaCyc_GCGS_2552_MONOMER

417. MNXR61757_i, EC 3.4.14.5
   H2O + polypeptide <-> a peptide + dipeptide  (intracellular)
   Genes: MetaCyc_GCGS_1676_MONOMER

418. MNXR61754_i, EC 3.4.14.11
   H2O + protein polypeptide chain <-> a peptide + dipeptide  (intracellular)
   Genes: MetaCyc_GCGS_1676_MONOMER

419. MNXR61807_i, EC 3.4.24.-, 3.4.24.55, 3.4.24.76, 3.4.24.77
   H2O + protein polypeptide chain <-> a peptide  (intracellular)
   Genes: MetaCyc_GCGS_1322_MONOMER or MetaCyc_GCGS_1392_MONOMER or MetaCyc_GCGS_1930_MONOMER or MetaCyc_GCGS_2210_MONOMER or MetaCyc_GCGS_2363_MONOMER or MetaCyc_GCGS_2590_MONOMER or MetaCyc_GCGS_2696_MONOMER or MetaCyc_GCGS_2828_MONOMER

420. MNXR61783_i, EC 3.4.21.83, 3.4.24.16, 3.4.24.70
   oligopeptide <-> a peptide  (intracellular)
   Genes: MetaCyc_GCGS_1322_MONOMER or MetaCyc_GCGS_1392_MONOMER or MetaCyc_GCGS_1930_MONOMER or MetaCyc_GCGS_2210_MONOMER or MetaCyc_GCGS_2363_MONOMER or MetaCyc_GCGS_2590_MONOMER or MetaCyc_GCGS_2696_MONOMER or MetaCyc_GCGS_2828_MONOMER

421. MNXR61742_i, EC 3.4.11.15, 3.4.11.20, 3.4.11.21, 3.4.11.3, 3.4.11.6, 3.4.18.1, 3.4.21.-, 3.4.21.1, 3.4.21.10, 3.4.21.100, 3.4.21.102, 3.4.21.103, 3.4.21.106, 3.4.21.107, 3.4.21.108, 3.4.21.109, 3.4.21.112, 3.4.21.117, 3.4.21.118, 3.4.21.12, 3.4.21.19, 3.4.21.2, 3.4.21.20, 3.4.21.25, 3.4.21.26, 3.4.21.3, 3.4.21.34, 3.4.21.35, 3.4.21.36, 3.4.21.37, 3.4.21.39, 3.4.21.4, 3.4.21.48, 3.4.21.49, 3.4.21.50, 3.4.21.53, 3.4.21.57, 3.4.21.59, 3.4.21.61, 3.4.21.62, 3.4.21.63, 3.4.21.64, 3.4.21.65, 3.4.21.66, 3.4.21.67, 3.4.21.70, 3.4.21.71, 3.4.21.76, 3.4.21.78, 3.4.21.79, 3.4.21.80, 3.4.21.81, 3.4.21.82, 3.4.21.90, 3.4.21.91, 3.4.21.92, 3.4.21.93, 3.4.21.94, 3.4.21.96, 3.4.21.97, 3.4.21.99, 3.4.22.1, 3.4.22.10, 3.4.22.15, 3.4.22.16, 3.4.22.2, 3.4.22.25, 3.4.22.27, 3.4.22.3, 3.4.22.30, 3.4.22.31, 3.4.22.32, 3.4.22.33, 3.4.22.34, 3.4.22.35, 3.4.22.37, 3.4.22.38, 3.4.22.39, 3.4.22.41, 3.4.22.42, 3.4.22.43, 3.4.22.44, 3.4.22.46, 3.4.22.47, 3.4.22.48, 3.4.22.50, 3.4.22.51, 3.4.22.52, 3.4.22.6, 3.4.22.67, 3.4.22.7, 3.4.22.8, 3.4.23.1, 3.4.23.12, 3.4.23.16, 3.4.23.18, 3.4.23.19, 3.4.23.2, 3.4.23.20, 3.4.23.21, 3.4.23.22, 3.4.23.23, 3.4.23.24, 3.4.23.25, 3.4.23.26, 3.4.23.28, 3.4.23.29, 3.4.23.3, 3.4.23.30, 3.4.23.31, 3.4.23.32, 3.4.23.34, 3.4.23.40, 3.4.23.41, 3.4.23.42, 3.4.23.44, 3.4.23.47, 3.4.23.49, 3.4.23.5, 3.4.24.1, 3.4.24.11, 3.4.24.12, 3.4.24.15, 3.4.24.17, 3.4.24.18, 3.4.24.20, 3.4.24.21, 3.4.24.22, 3.4.24.23, 3.4.24.24, 3.4.24.25, 3.4.24.26, 3.4.24.27, 3.4.24.28, 3.4.24.29, 3.4.24.30, 3.4.24.31, 3.4.24.33, 3.4.24.34, 3.4.24.35, 3.4.24.36, 3.4.24.37, 3.4.24.38, 3.4.24.39, 3.4.24.40, 3.4.24.41, 3.4.24.42, 3.4.24.43, 3.4.24.44, 3.4.24.45, 3.4.24.46, 3.4.24.47, 3.4.24.48, 3.4.24.49, 3.4.24.50, 3.4.24.51, 3.4.24.52, 3.4.24.53, 3.4.24.54, 3.4.24.6, 3.4.24.60, 3.4.24.61, 3.4.24.62, 3.4.24.63, 3.4.24.65, 3.4.24.66, 3.4.24.67, 3.4.24.69, 3.4.24.72, 3.4.24.73, 3.4.24.74, 3.4.24.78, 3.4.24.81, 3.4.24.83, 3.4.24.85, 3.4.25.1, 5.3.4.1
   protein polypeptide chain <-> a peptide  (intracellular)
   Genes: MetaCyc_GCGS_899_MONOMER or MetaCyc_GCGS_1322_MONOMER or MetaCyc_GCGS_1354_MONOMER or MetaCyc_GCGS_1392_MONOMER or MetaCyc_GCGS_1930_MONOMER or MetaCyc_GCGS_2210_MONOMER or MetaCyc_GCGS_2241_MONOMER or MetaCyc_GCGS_2363_MONOMER or MetaCyc_GCGS_2590_MONOMER or MetaCyc_GCGS_2696_MONOMER or MetaCyc_GCGS_2770_MONOMER or MetaCyc_GCGS_2828_MONOMER or MetaCyc_GCGS_1027_MONOMER or MetaCyc_GCGS_1462_MONOMER or MetaCyc_GCGS_2218_MONOMER or MetaCyc_GCGS_2220_MONOMER

422. MNXR61739_i, EC 3.4.11.1, 3.4.11.14, 3.4.11.16, 3.4.11.9, 3.4.16.5, 3.4.17.1, 3.4.17.18, 3.4.17.19
   H2O + a peptide <-> an L-amino acid + a peptide  (intracellular)
   Genes: MetaCyc_GCGS_1043_MONOMER or MetaCyc_GCGS_2311_MONOMER or MetaCyc_GCGS_2312_MONOMER

423. MNXR36926_i, EC 3.4.13.9
   L-proline + an L-amino acid <-> a dipeptide with proline at carboxy terminal + H2O  (intracellular)
   Genes: MetaCyc_GCGS_775_MONOMER

424. MNXR61741_i, EC 3.4.11.-, 3.4.11.13, 3.4.11.22, 3.4.11.23
   H2O + protein polypeptide chain <-> an L-amino acid + a peptide  (intracellular)
   Genes: MetaCyc_GCGS_1043_MONOMER or MetaCyc_GCGS_2311_MONOMER or MetaCyc_GCGS_2312_MONOMER

425. amino-acid racemase, EC 5.1.1.10
   an L-amino acid <-> a D-amino acid  (intracellular)
   Genes: MetaCyc_GCGS_415_MONOMER

426. MNXR61806_i, EC 3.4.24.32, 3.5.1.28
   H2O + peptidoglycan <-> N-acetylmuramate + a peptide  (intracellular)
   Genes: MetaCyc_GCGS_1546_MONOMER

427. MNXR61786_i, EC 3.4.21.89
   H2O + a peptide with a leader sequence <-> a leader sequence + a peptide  (intracellular)
   Genes: MetaCyc_GCGS_293_MONOMER or MetaCyc_GCGS_1450_MONOMER